One subsystem of Phenylobacterium-zucineum (paromita98/RECONSTRUCTION-OF-GENOME-SCALE-METABOLIC-MODEL), a genome-scale metabolic model of Phenylobacterium zucineum: 5 reactions and 1 gene.

- O2 + L-Tryptophan -> N-Formylkynurenine in the cytosol. L-tryptophan:oxygen 2,3-oxidoreductase (decyclizing) (EC 1.13.11.11, 1.13.11.52), encoded by NC_011144_1_3353179_3353952. KEGG R00678; MetaNetX MNXR104944.
- O2 + 5-Hydroxy-L-tryptophan -> 5-Hydroxy-N-formylkynurenine in the cytosol. 5-hydroxy-L-tryptophan:oxygen 2,3-dioxygenase (indole-decyclizing) (EC 1.13.11.11, 1.13.11.52), encoded by NC_011144_1_3353179_3353952. MetaNetX MNXR107677.
- O2 + Serotonin -> Formyl-5-hydroxykynurenamine in the cytosol. 5-hydroxytryptamine:oxygen 2,3-dioxygenase (indole-decyclizing) (EC 1.13.11.11, 1.13.11.52), encoded by NC_011144_1_3353179_3353952. KEGG R02909; MetaNetX MNXR107819.
- O2 + Melatonin -> Formyl-N-acetyl-5-methoxykynurenamine in the cytosol. melatonin:oxygen 2,3-dioxygenase (indole-decyclizing) (EC 1.13.11.11, 1.13.11.52), encoded by NC_011144_1_3353179_3353952. KEGG R03628; MetaNetX MNXR108308.
- O2 + D-Tryptophan -> N-Formyl-D-kynurenine in the cytosol. D-tryptophan:oxygen 2,3-oxidoreductase (decyclizing) (EC 1.13.11.11, 1.13.11.52), encoded by NC_011144_1_3353179_3353952. KEGG R07362; MetaNetX MNXR111023.

Subsystem: 3-hydroxy-4-methyl-anthranilate biosynthesis II